Generated by homology with MetaCyc database (JunGeng/Microbiota-D3): pyrimidine ribonucleosides salvage I
Organism: Streptococcus constellatus subsp. constellatus
3 reactions and 2 genes.

1. cytidine kinase, EC 2.7.1.213
   ATP + cytidine => ADP + CMP + H+  (system)
   Genes: udk

2. cytidine deaminase, EC 3.5.4.5
   cytidine + H+ + H2O => ammonium + uridine  (system)
   Genes: WP_006269381.1

3. uridine kinase, EC 2.7.1.48
   ATP + uridine => ADP + H+ + UMP  (system)
   Genes: udk